A KEGG organism pathway
Organism: Propioniciclava sp. MC1595 (Prokaryotes > Bacteria > Actinomycetota > Propioniciclava) (part 5 of 6)
The steps and any description are KEGG's general ones. This genome's genes are matched to them by orthology.

[Further reactions]
- Glycine <=> L-Threonine. L-Threonine <=> Glycine + Acetaldehyde (R00751, EC 4.1.2.48). Catalysed by threonine aldolase: J4N02_05465.
- L-Threonine <=> L-2-Amino-3-oxobutanoic acid. L-Threonine + NAD+ <=> L-2-Amino-3-oxobutanoic acid + NADH + H+ (R01465, EC 1.1.1.103). Catalysed by threonine 3-dehydrogenase: tdh (J4N02_15670).
- Acetate <=> Acetyl adenylate. ATP + Acetate <=> Diphosphate + Acetyl adenylate (R00316, EC 6.2.1.1). Catalysed by acetyl-CoA synthetase: J4N02_06210, J4N02_14345.
- Acetyl adenylate <=> Acetyl-CoA. Acetyl adenylate + CoA <=> AMP + Acetyl-CoA (R00236, EC 6.2.1.1). Catalysed by acetyl-CoA synthetase: J4N02_06210, J4N02_14345.
- Acetaldehyde <=> Acetate. Acetaldehyde + NAD+ + H2O <=> Acetate + NADH + H+ (R00710, EC 1.2.1.3). Catalysed by aldehyde dehydrogenase (NAD+): J4N02_12905.
- Acetaldehyde <=> Acetate. Acetaldehyde + NADP+ + H2O <=> Acetate + NADPH + H+ (R00711, EC 1.2.1.-). Catalysed by aldehyde dehydrogenase: J4N02_06005.
- Acetyl phosphate <=> Acetate. Acetyl phosphate + H2O <=> Acetate + Orthophosphate (R00317, EC 3.6.1.7). Catalysed by acylphosphatase: J4N02_12885.
- Pyruvate <=> (R)-Lactate. (R)-Lactate + Acceptor <=> Pyruvate + Reduced acceptor (R00297, EC 1.1.99.6). Catalysed by D-lactate dehydrogenase: J4N02_11470.
- Pyruvate <=> L-Cysteine. L-Cysteine + H2O <=> Hydrogen sulfide + Pyruvate + Ammonia (R00782, EC 4.4.1.13, 4.4.1.28). Catalysed by cysteine-S-conjugate beta-lyase: J4N02_08010; L-cysteine desulfidase: J4N02_06935.
- L-Cystine <=> Thiocysteine. L-Cystine + H2O <=> Pyruvate + Ammonia + Thiocysteine (R02408, EC 4.4.1.13). Catalysed by cysteine-S-conjugate beta-lyase: J4N02_08010.
- D-Alanine <=> D-Alanyl-D-alanine. ATP + 2 D-Alanine <=> ADP + Orthophosphate + D-Alanyl-D-alanine (R01150, EC 6.3.2.4). Catalysed by D-alanine-D-alanine ligase: J4N02_07465, J4N02_16570.
- Pyruvate <=> Mercaptopyruvate. Mercaptopyruvate + Thioredoxin <=> Hydrogen sulfide + Pyruvate + Thioredoxin disulfide (R03105, EC 2.8.1.2). Catalysed by thiosulfate/3-mercaptopyruvate sulfurtransferase: J4N02_05130.
- L-Cysteine <=> D-Cysteine (R00903, EC 5.1.1.10). Catalysed by amino-acid racemase: J4N02_01590.
- L-Cysteine + [Enzyme]-cysteine <=> [Enzyme]-S-sulfanylcysteine. [Enzyme]-cysteine + L-Cysteine <=> [Enzyme]-S-sulfanylcysteine + L-Alanine (R07460, EC 2.8.1.7). Catalysed by cysteine desulfurase: J4N02_09005.
- Oxaloacetate <=> Phosphoenolpyruvate. Diphosphate + Oxaloacetate <=> Orthophosphate + Phosphoenolpyruvate + CO2 (R00346, EC 4.1.1.38). Catalysed by phosphoenolpyruvate carboxykinase (diphosphate): J4N02_15205.
- Phosphoenolpyruvate <=> Pyruvate. Nucleoside triphosphate + Pyruvate <=> NDP + Phosphoenolpyruvate (R02320, EC 2.7.1.40). Catalysed by pyruvate kinase: J4N02_02695, pyk.
- Oxaloacetate <=> Pyruvate. Oxaloacetate + 2 Sodium cation <=> Pyruvate + CO2 + 2 Sodium cation (R12212, EC 7.2.4.2). Catalysed by carboxybiotin decarboxylase: J4N02_05995.
- 2-Oxoglutarate <=> Succinyl-CoA. 2-Oxoglutarate + CoA + NAD+ <=> Succinyl-CoA + CO2 + NADH + H+ (R08549, EC 1.2.1.105). Catalysed by dihydrolipoyl dehydrogenase: lpdA; multifunctional 2-oxoglutarate metabolism enzyme: J4N02_09220.
- D-Glutamate <=> D-Glutamine. D-Glutamine + H2O <=> D-Glutamate + Ammonia (R01579, EC 3.5.1.2). Catalysed by glutaminase: glsA; phosphoribosylformylglycinamidine synthase subunit PurQ / glutaminase: J4N02_04465.
- L-Glutamine <=> D-Glutamine (R00579, EC 5.1.1.10). Catalysed by amino-acid racemase: J4N02_01590.
- (S)-Methylmalonate semialdehyde <=> Methylmalonate. (S)-Methylmalonate semialdehyde + NAD+ + H2O <=> Methylmalonate + NADH + H+ (R03869, EC 1.2.1.3). Catalysed by aldehyde dehydrogenase (NAD+): J4N02_12905.
- 2-Methylpropanoyl-CoA <=> [Dihydrolipoyllysine-residue (2-methylpropanoyl)transferase] S-(2-methylpropanoyl)dihydrolipoyllysine. 2-Methylpropanoyl-CoA + Enzyme N6-(dihydrolipoyl)lysine <=> CoA + [Dihydrolipoyllysine-residue (2-methylpropanoyl)transferase] S-(2-methylpropanoyl)dihydrolipoyllysine (R02662, EC 2.3.1.168). Catalysed by 2-oxoisovalerate dehydrogenase E2 component (dihydrolipoyl transacylase): J4N02_01525.
- 2-Phenylacetamide <=> Phenylacetic acid. 2-Phenylacetamide + H2O <=> Phenylacetic acid + Ammonia (R02540, EC 3.5.1.4). Catalysed by amidase: J4N02_12540.
- Maleylpyruvate <=> 3-Fumarylpyruvate (R03868, EC 5.2.1.4). Catalysed by maleylpyruvate isomerase: J4N02_05785.
- Mandelonitrile <=> Prunasin. Prunasin + H2O <=> Mandelonitrile + D-Glucose (R02558, EC 3.2.1.21). Catalysed by beta-glucosidase: J4N02_02890, J4N02_06275; beta-glucosidase: J4N02_00560, J4N02_14400.
- Prunasin <=> Amygdalin. Prunasin + D-Glucose <=> Amygdalin + H2O (R02985, EC 3.2.1.21). Catalysed by beta-glucosidase: J4N02_02890, J4N02_06275; beta-glucosidase: J4N02_00560, J4N02_14400.
- Quercetin <=> Isoquercitrin. Isoquercitrin + H2O <=> Quercetin + beta-D-Glucose (R13065, EC 3.2.1.21). Catalysed by beta-glucosidase: J4N02_02890, J4N02_06275; beta-glucosidase: J4N02_00560, J4N02_14400.
- Itaconate <=> Itaconyl-CoA. ATP + Itaconate + CoA <=> ADP + Orthophosphate + Itaconyl-CoA (R02404, EC 6.2.1.5). Catalysed by succinyl-CoA synthetase alpha subunit: sucD; succinyl-CoA synthetase beta subunit: sucC.
- D-Fructose 6-phosphate <=> D-Fructose 1,6-bisphosphate. Diphosphate + D-Fructose 6-phosphate <=> Orthophosphate + D-Fructose 1,6-bisphosphate (R00764, EC 2.7.1.90). Catalysed by diphosphate-dependent phosphofructokinase: J4N02_08000.
- GTP <=> Guanosine 3'-diphosphate 5'-triphosphate. ATP + GTP <=> AMP + Guanosine 3'-diphosphate 5'-triphosphate (R00429, EC 2.7.6.5). Catalysed by GTP diphosphokinase / guanosine-3',5'-bis(diphosphate) 3'-diphosphatase: J4N02_08745.
- Guanosine 3'-diphosphate 5'-triphosphate <=> Guanosine 3',5'-bis(diphosphate). Guanosine 3'-diphosphate 5'-triphosphate + H2O <=> Guanosine 3',5'-bis(diphosphate) + Orthophosphate (R03409, EC 3.6.1.11, 3.6.1.40). Catalysed by exopolyphosphatase / guanosine-5'-triphosphate,3'-diphosphate pyrophosphatase: J4N02_12995.
- Guanosine 3',5'-bis(diphosphate) <=> GDP. Guanosine 3',5'-bis(diphosphate) + H2O <=> GDP + Diphosphate (R00336, EC 3.1.7.2). Catalysed by GTP diphosphokinase / guanosine-3',5'-bis(diphosphate) 3'-diphosphatase: J4N02_08745.
- GDP <=> GTP. GTP + Pyruvate <=> GDP + Phosphoenolpyruvate (R00430, EC 2.7.1.40). Catalysed by pyruvate kinase: J4N02_02695, pyk.
- Guanine <=> GMP. GMP + Diphosphate <=> Guanine + 5-Phospho-alpha-D-ribose 1-diphosphate (R01229, EC 2.4.2.8). Catalysed by hypoxanthine phosphoribosyltransferase: hpt (J4N02_14300).
- Xanthine <=> Xanthosine 5'-phosphate. Xanthosine 5'-phosphate + Diphosphate <=> Xanthine + 5-Phospho-alpha-D-ribose 1-diphosphate (R02142, EC 2.4.2.8). Catalysed by hypoxanthine phosphoribosyltransferase: hpt.
- Xanthosine <=> Xanthine. Xanthosine + Orthophosphate <=> Xanthine + alpha-D-Ribose 1-phosphate (R02297, EC 2.4.2.1). Catalysed by purine-nucleoside phosphorylase: J4N02_11710; purine-nucleoside phosphorylase: J4N02_06330.
- dGTP <=> dGMP. dGTP + H2O <=> dGMP + Diphosphate (R01855, EC 3.6.1.-). Catalysed by XTP/dITP diphosphohydrolase: rdgB (J4N02_11420).
- dGTP <=> Deoxyguanosine. dGTP + H2O <=> Deoxyguanosine + Triphosphate (R01856, EC 3.1.5.1). Catalysed by dGTPase: dgt (J4N02_03210), J4N02_06735.
- Deoxyguanosine <=> Guanine. Deoxyguanosine + Orthophosphate <=> Guanine + 2-Deoxy-D-ribose 1-phosphate (R01969, EC 2.4.2.1). Catalysed by purine-nucleoside phosphorylase: J4N02_11710; purine-nucleoside phosphorylase: J4N02_06330.
- Dihydrofolate <=> Folate. Dihydrofolate + NAD+ <=> Folate + NADH + H+ (R02235, EC 1.5.1.3). Catalysed by dihydrofolate reductase: J4N02_11400.
- Folate <=> Tetrahydrofolate. Tetrahydrofolate + 2 NAD+ <=> Folate + 2 NADH + 2 H+ (R00937, EC 1.5.1.3). Catalysed by dihydrofolate reductase: J4N02_11400.
- Tetrahydrofolate <=> 10-Formyltetrahydrofolate. 10-Formyltetrahydrofolate + H2O <=> Formate + Tetrahydrofolate (R00944, EC 3.5.1.10). Catalysed by formyltetrahydrofolate deformylase: purU (J4N02_10490).
- Folinic acid <=> 5,10-Methenyltetrahydrofolate. ATP + Folinic acid + H+ <=> ADP + Orthophosphate + 5,10-Methenyltetrahydrofolate (R02301, EC 6.3.3.2). Catalysed by 5-formyltetrahydrofolate cyclo-ligase: J4N02_13310.
- Tetrahydrofolate <=> 10-Formyltetrahydrofolate. L-Methionyl-tRNA + 10-Formyltetrahydrofolate <=> Tetrahydrofolate + N-Formylmethionyl-tRNA (R03940, EC 2.1.2.9). Catalysed by methionyl-tRNA formyltransferase: J4N02_08550.
- Tetrahydrofolate <=> 5,10-Methenyltetrahydrofolate. 5'-Phosphoribosylglycinamide + 5,10-Methenyltetrahydrofolate + H2O <=> 5'-Phosphoribosyl-N-formylglycinamide + Tetrahydrofolate (R04326, EC 2.1.2.2). Catalysed by phosphoribosylglycinamide formyltransferase 1: J4N02_06185.
- Folate <=> Tetrahydrofolate. Tetrahydrofolate + 2 NADP+ <=> Folate + 2 NADPH + 2 H+ (R00940, EC 1.5.1.3). Catalysed by dihydrofolate reductase: J4N02_11400.
- Dihydrofolate <=> Folate. Dihydrofolate + NADP+ <=> Folate + NADPH + H+ (R02236, EC 1.5.1.3). Catalysed by dihydrofolate reductase: J4N02_11400.
- L-Methionine <=> Methanethiol. O-Acetyl-L-homoserine + Methanethiol <=> L-Methionine + Acetate (R00651, EC 2.5.1.49). Catalysed by O-acetylhomoserine (thiol)-lyase: J4N02_08230.
- Thiosulfate <=> Sulfite. Thiosulfate + Cyanide ion <=> Sulfite + Thiocyanate (R01931, EC 2.8.1.1). Catalysed by thiosulfate/3-mercaptopyruvate sulfurtransferase: J4N02_05130; thiosulfate sulfurtransferase: J4N02_04650.
- Adenylyl sulfate <=> P1,P4-Bis(5'-adenosyl)tetraphosphate. Adenylyl sulfate + ATP <=> Sulfate + P1,P4-Bis(5'-adenosyl)tetraphosphate (R01618, EC 2.7.7.53). Catalysed by ATP adenylyltransferase: J4N02_07945.
- Adenosine <=> Adenine. Adenosine + Orthophosphate <=> Adenine + alpha-D-Ribose 1-phosphate (R01561, EC 2.4.2.1). Catalysed by purine-nucleoside phosphorylase: J4N02_11710; purine-nucleoside phosphorylase: J4N02_06330; purine-nucleoside/S-methyl-5'-thioadenosine phosphorylase / adenosine deaminase: J4N02_05645.
- AMP <=> Adenine. AMP + Diphosphate <=> Adenine + 5-Phospho-alpha-D-ribose 1-diphosphate (R00190, EC 2.4.2.7). Catalysed by adenine phosphoribosyltransferase: J4N02_08755.
- P1,P4-Bis(5'-adenosyl)tetraphosphate <=> ADP. ADP + ATP <=> Orthophosphate + P1,P4-Bis(5'-adenosyl)tetraphosphate (R00126, EC 2.7.7.53). Catalysed by ATP adenylyltransferase: J4N02_07945.
- 3',5'-Cyclic AMP <=> AMP. 3',5'-Cyclic AMP + H2O <=> AMP (R00191, EC 3.1.4.53). Catalysed by 3',5'-cyclic-AMP phosphodiesterase: J4N02_14325.
- dATP <=> dADP. dATP + Pyruvate <=> dADP + Phosphoenolpyruvate (R01138, EC 2.7.1.40). Catalysed by pyruvate kinase: J4N02_02695, pyk.
- dADP <=> dAMP. ATP + dAMP <=> ADP + dADP (R01547, EC 2.7.4.3). Catalysed by adenylate kinase: J4N02_12090, J4N02_14630.
- Deoxyadenosine <=> Deoxyinosine. Deoxyadenosine + H2O <=> Deoxyinosine + Ammonia (R02556, EC 3.5.4.4). Catalysed by adenosine deaminase: J4N02_10415, J4N02_14360.
- Deoxyadenosine <=> Adenine. Deoxyadenosine + Orthophosphate <=> Adenine + 2-Deoxy-D-ribose 1-phosphate (R02557, EC 2.4.2.1). Catalysed by purine-nucleoside phosphorylase: J4N02_11710; purine-nucleoside phosphorylase: J4N02_06330.
- Methanesulfonic acid <=> Sulfite. Methanesulfonic acid + Reduced FMN + Oxygen <=> FMN + Sulfite + H2O + Formaldehyde (R10206, EC 1.14.14.34, 1.14.14.5). Catalysed by FMN reductase: J4N02_01215, J4N02_02480.
- Cob(I)yrinate a,c diamide <=> Adenosyl cobyrinate a,c diamide. Cob(I)yrinate a,c diamide + ATP <=> Adenosyl cobyrinate a,c diamide + Triphosphate (R05220, EC 2.5.1.17). Catalysed by cob(I)alamin adenosyltransferase: J4N02_09095; cob(I)alamin adenosyltransferase: cobO.
- 1-(5'-Phosphoribosyl)-5-amino-4-imidazolecarboxamide <=> 5-Amino-4-imidazolecarboxyamide. 1-(5'-Phosphoribosyl)-5-amino-4-imidazolecarboxamide + Diphosphate <=> 5-Amino-4-imidazolecarboxyamide + 5-Phospho-alpha-D-ribose 1-diphosphate (R04378, EC 2.4.2.7). Catalysed by adenine phosphoribosyltransferase: J4N02_08755.
- Inosine <=> Hypoxanthine. Inosine + H2O <=> Hypoxanthine + D-Ribose (R01770, EC 3.2.2.2). Catalysed by inosine/uridine nucleosidase: J4N02_06905.
- Hypoxanthine <=> Deoxyinosine. Deoxyinosine + Orthophosphate <=> Hypoxanthine + 2-Deoxy-D-ribose 1-phosphate (R02748, EC 2.4.2.1). Catalysed by purine-nucleoside phosphorylase: J4N02_11710; purine-nucleoside phosphorylase: J4N02_06330.
- IMP <=> Hypoxanthine. IMP + Diphosphate <=> Hypoxanthine + 5-Phospho-alpha-D-ribose 1-diphosphate (R01132, EC 2.4.2.8). Catalysed by hypoxanthine phosphoribosyltransferase: hpt.
- IMP <=> GMP. IMP + Ammonia + NADP+ <=> GMP + NADPH + H+ (R01134, EC 1.7.1.7). Catalysed by GMP reductase: J4N02_05380.
- Dimethylallyl diphosphate <=> tRNA containing 6-isopentenyladenosine. Dimethylallyl diphosphate + tRNA adenine <=> Diphosphate + tRNA containing 6-isopentenyladenosine (R01122, EC 2.5.1.75). Catalysed by tRNA dimethylallyltransferase: miaA (J4N02_07570).
- 3-Methyl-2-oxobutanoic acid <=> [Dihydrolipoyllysine-residue (2-methylpropanoyl)transferase] S-(2-methylpropanoyl)dihydrolipoyllysine. 3-Methyl-2-oxobutanoic acid + Enzyme N6-(lipoyl)lysine <=> [Dihydrolipoyllysine-residue (2-methylpropanoyl)transferase] S-(2-methylpropanoyl)dihydrolipoyllysine + CO2 (R01701, EC 1.2.4.4). Catalysed by 2-oxoisovalerate dehydrogenase E1 component subunit alpha: J4N02_01515; 2-oxoisovalerate dehydrogenase E1 component subunit beta: J4N02_01520.
- 2-Oxobutanoate <=> 2-(alpha-Hydroxypropyl)thiamine diphosphate. 2-Oxobutanoate + Thiamin diphosphate <=> 2-(alpha-Hydroxypropyl)thiamine diphosphate + CO2 (R10996, EC 1.2.4.4). Catalysed by 2-oxoisovalerate dehydrogenase E1 component subunit alpha: J4N02_01515; 2-oxoisovalerate dehydrogenase E1 component subunit beta: J4N02_01520.
- 2-(alpha-Hydroxypropyl)thiamine diphosphate <=> Enzyme N6-(S-propyldihydrolipoyl)lysine. 2-(alpha-Hydroxypropyl)thiamine diphosphate + Enzyme N6-(lipoyl)lysine <=> Enzyme N6-(S-propyldihydrolipoyl)lysine + Thiamin diphosphate (R10997, EC 1.2.4.4). Catalysed by 2-oxoisovalerate dehydrogenase E1 component subunit alpha: J4N02_01515; 2-oxoisovalerate dehydrogenase E1 component subunit beta: J4N02_01520.
- (S)-3-Methyl-2-oxopentanoic acid <=> [Dihydrolipoyllysine-residue (2-methylpropanoyl)transferase] S-(2-methylbutanoyl)dihydrolipoyllysine. (S)-3-Methyl-2-oxopentanoic acid + Enzyme N6-(lipoyl)lysine <=> [Dihydrolipoyllysine-residue (2-methylpropanoyl)transferase] S-(2-methylbutanoyl)dihydrolipoyllysine + CO2 (R04225, EC 1.2.4.4). Catalysed by 2-oxoisovalerate dehydrogenase E1 component subunit alpha: J4N02_01515; 2-oxoisovalerate dehydrogenase E1 component subunit beta: J4N02_01520.
- (S)-2-Methylbutanoyl-CoA <=> [Dihydrolipoyllysine-residue (2-methylpropanoyl)transferase] S-(2-methylbutanoyl)dihydrolipoyllysine. (S)-2-Methylbutanoyl-CoA + Enzyme N6-(dihydrolipoyl)lysine <=> CoA + [Dihydrolipoyllysine-residue (2-methylpropanoyl)transferase] S-(2-methylbutanoyl)dihydrolipoyllysine (R03174, EC 2.3.1.168). Catalysed by 2-oxoisovalerate dehydrogenase E2 component (dihydrolipoyl transacylase): J4N02_01525.
- D-Fructose <=> D-Fructose 6-phosphate. ATP + D-Fructose <=> ADP + D-Fructose 6-phosphate (R00760, EC 2.7.1.4). Catalysed by fructokinase: J4N02_06380, J4N02_16230.
- D-Fructose 1-phosphate <=> Glycerone phosphate. D-Fructose 1-phosphate <=> Glycerone phosphate + D-Glyceraldehyde (R02568, EC 4.1.2.13). Catalysed by fructose-bisphosphate aldolase, class II: fbaA.
- D-Fructose <=> D-Fructose 1-phosphate. Protein N(pi)-phospho-L-histidine + D-Fructose <=> Protein histidine + D-Fructose 1-phosphate (R03232, EC 2.7.1.202). Catalysed by fructose PTS system EIIBC or EIIC component: J4N02_15030.
- beta-D-Glucose <=> beta-D-Glucose 6-phosphate. ATP + beta-D-Glucose <=> ADP + beta-D-Glucose 6-phosphate (R01600, EC 2.7.1.2). Catalysed by glucokinase: J4N02_01060.
- beta-D-Glucose <=> beta-D-Glucose 6-phosphate. Polyphosphate + beta-D-Glucose <=> Polyphosphate + beta-D-Glucose 6-phosphate (R02187, EC 2.7.1.63). Catalysed by polyphosphate glucokinase: J4N02_03830.
- alpha-D-Glucose <=> Dextrin. Dextrin + H2O <=> D-Glucose + Dextrin (R01791, EC 3.2.1.10). Catalysed by oligo-1,6-glucosidase: J4N02_11145, J4N02_14545.
- CTP <=> CMP. CTP + H2O <=> CMP + Diphosphate (R00515, EC 3.6.1.-). Catalysed by nucleoside triphosphate pyrophosphatase: maf (J4N02_11675).
- Cytidine <=> Uridine. Cytidine + H2O <=> Uridine + Ammonia (R01878, EC 3.5.4.5). Catalysed by cytidine deaminase: J4N02_10420.
- Uridine <=> Uracil. Uridine + H2O <=> Uracil + D-Ribose (R01080, EC 3.2.2.3). Catalysed by inosine/uridine nucleosidase: J4N02_06905.
- Uracil <=> Pseudouridine 5'-phosphate. Uracil + D-Ribose 5-phosphate <=> Pseudouridine 5'-phosphate + H2O (R01055, EC 4.2.1.70). Catalysed by pseudouridylate synthase: J4N02_06890.
- CDP <=> CMP. ATP + CMP <=> ADP + CDP (R00512, EC 2.7.4.25). Catalysed by CMP/dCMP kinase: J4N02_08390.
- dCTP <=> dUTP. dCTP + H2O <=> dUTP + Ammonia (R02325, EC 3.5.4.13). Catalysed by dCTP deaminase: J4N02_03770.
- dUDP <=> dUMP. ATP + dUMP <=> ADP + dUDP (R02098, EC 2.7.4.9). Catalysed by dTMP kinase: tmk.
- dUMP <=> dCMP. dCMP + H2O <=> dUMP + Ammonia (R01663, EC 3.5.4.12). Catalysed by dCMP deaminase: J4N02_12660.
- Glutaconyl-1-CoA <=> Crotonoyl-CoA. Glutaconyl-1-CoA <=> Crotonoyl-CoA + CO2 (R03028, EC 1.3.8.6, 7.2.4.5). Catalysed by carboxybiotin decarboxylase: J4N02_05995.
- L-Serine <=> D-Serine (R00589, EC 5.1.1.10). Catalysed by amino-acid racemase: J4N02_01590.
- L-Serine <=> Dehydroalanine. L-Serine <=> Dehydroalanine + H2O (R00590, EC 4.3.1.17). Catalysed by L-serine dehydratase: J4N02_15970.
- L-Serine <=> 5,10-Methylenetetrahydromethanopterin. L-Serine + 5,6,7,8-Tetrahydromethanopterin <=> 5,10-Methylenetetrahydromethanopterin + Glycine + H2O (R09099, EC 2.1.2.1). Catalysed by glycine hydroxymethyltransferase: J4N02_13695.
- Chitobiose <=> N-Acetyl-D-glucosamine. Chitobiose + H2O <=> 2 N-Acetyl-D-glucosamine (R00022, EC 3.2.1.52). Catalysed by beta-N-acetylhexosaminidase: J4N02_14090, J4N02_16045.
- Uroporphyrinogen I <=> Coproporphyrinogen I. Uroporphyrinogen I <=> Coproporphyrinogen I + 4 CO2 (R04972, EC 4.1.1.37). Catalysed by uroporphyrinogen decarboxylase: hemE.
- Heme <=> Heme O. Heme + H2O + trans,trans-Farnesyl diphosphate <=> Heme O + Diphosphate (R07411, EC 2.5.1.141). Catalysed by heme o synthase: J4N02_05880.
- Heme O <=> Heme A. Heme O + H2O + 2 Acceptor <=> Heme A + 2 Reduced acceptor (R07412, EC 1.17.99.9). Catalysed by heme a synthase: J4N02_04845, J4N02_05895.
- Hydroxyproline <=> L-1-Pyrroline-3-hydroxy-5-carboxylate. Hydroxyproline + NAD+ <=> L-1-Pyrroline-3-hydroxy-5-carboxylate + NADH + H+ (R03291, EC 1.5.1.2). Catalysed by pyrroline-5-carboxylate reductase: proC.
- Hydroxyproline <=> L-1-Pyrroline-3-hydroxy-5-carboxylate. Hydroxyproline + NADP+ <=> L-1-Pyrroline-3-hydroxy-5-carboxylate + NADPH + H+ (R03293, EC 1.5.1.2). Catalysed by pyrroline-5-carboxylate reductase: proC.
- alpha-D-Ribose 1-phosphate <=> D-Ribose 5-phosphate (R01057, EC 5.4.2.2). Catalysed by phosphoglucomutase: J4N02_09045.
- UMP <=> UTP. UTP + H2O <=> UMP + Diphosphate (R00662, EC 3.6.1.-). Catalysed by nucleoside triphosphate pyrophosphatase: maf.
- UMP <=> Uracil. UMP + Diphosphate <=> Uracil + 5-Phospho-alpha-D-ribose 1-diphosphate (R00966, EC 2.4.2.9). Catalysed by uracil phosphoribosyltransferase: upp (J4N02_15390); pyrimidine operon attenuation protein / uracil phosphoribosyltransferase: pyrR (J4N02_10690).
- Thiamin diphosphate <=> Thiamin monophosphate. Thiamin diphosphate + H2O <=> Thiamin monophosphate + Orthophosphate (R00615, EC 3.6.1.-). Catalysed by ribosome biogenesis GTPase / thiamine phosphate phosphatase: rsgA.
- Thiamin diphosphate <=> Thiamin triphosphate. Thiamin diphosphate + ADP <=> Thiamin triphosphate + AMP (R11319, EC 2.7.4.3). Catalysed by adenylate kinase: J4N02_12090, J4N02_14630.
- Inositol 1-phosphate <=> myo-Inositol. Inositol 1-phosphate + H2O <=> myo-Inositol + Orthophosphate (R01185, EC 3.1.3.25). Catalysed by myo-inositol-1(or 4)-monophosphatase: J4N02_07635.
- 2-Polyprenyl-6-methoxy-1,4-benzoquinone <=> 2-Polyprenyl-3-methyl-6-methoxy-1,4-benzoquinone. 2-Polyprenyl-6-methoxy-1,4-benzoquinone + S-Adenosyl-L-methionine <=> 2-Polyprenyl-3-methyl-6-methoxy-1,4-benzoquinone + S-Adenosyl-L-homocysteine (R08774). Catalysed by demethylmenaquinone methyltransferase / 2-methoxy-6-polyprenyl-1,4-benzoquinol methylase: J4N02_12635.
- Links Ubiquinol and Ubiquinone. 2 Ubiquinol + Oxygen + 4 H+ <=> 2 Ubiquinone + 2 H2O + 4 H+ (R11325, EC 7.1.1.7). Catalysed by cytochrome bd ubiquinol oxidase subunit I: J4N02_02875; cytochrome bd ubiquinol oxidase subunit II: cydB (J4N02_02870).
- meso-2,6-Diaminoheptanedioate <=> UDP-N-acetylmuramoyl-L-alanyl-gamma-D-glutamyl-meso-2,6-diaminopimelate. ATP + UDP-N-acetylmuramoyl-L-alanyl-D-glutamate + meso-2,6-Diaminoheptanedioate <=> ADP + Orthophosphate + UDP-N-acetylmuramoyl-L-alanyl-gamma-D-glutamyl-meso-2,6-diaminopimelate (R02788, EC 6.3.2.13). Catalysed by UDP-N-acetylmuramoyl-L-alanyl-D-glutamate--2,6-diaminopimelate ligase: J4N02_05600.
- UDP-N-acetylmuramoyl-L-alanyl-gamma-D-glutamyl-meso-2,6-diaminopimelate <=> UDP-N-acetylmuramoyl-L-alanyl-D-glutamyl-6-carboxy-L-lysyl-D-alanyl-D-alanine. ATP + UDP-N-acetylmuramoyl-L-alanyl-gamma-D-glutamyl-meso-2,6-diaminopimelate + D-Alanyl-D-alanine <=> ADP + Orthophosphate + UDP-N-acetylmuramoyl-L-alanyl-D-glutamyl-6-carboxy-L-lysyl-D-alanyl-D-alanine (R04617, EC 6.3.2.10). Catalysed by UDP-N-acetylmuramoyl-tripeptide--D-alanyl-D-alanine ligase: J4N02_05605.
- UDP-N-acetylmuramoyl-L-alanyl-D-glutamyl-6-carboxy-L-lysyl-D-alanyl-D-alanine <=> Undecaprenyl-diphospho-N-acetylmuramoyl-L-alanyl-D-glutamyl-meso-2,6-diaminopimeloyl-D-alanyl-D-alanine. UDP-N-acetylmuramoyl-L-alanyl-D-glutamyl-6-carboxy-L-lysyl-D-alanyl-D-alanine + di-trans,poly-cis-Undecaprenyl phosphate <=> UMP + Undecaprenyl-diphospho-N-acetylmuramoyl-L-alanyl-D-glutamyl-meso-2,6-diaminopimeloyl-D-alanyl-D-alanine (R05630, EC 2.7.8.13). Catalysed by phospho-N-acetylmuramoyl-pentapeptide-transferase: J4N02_05610.
- Undecaprenyl-diphospho-N-acetylmuramoyl-L-alanyl-D-glutamyl-meso-2,6-diaminopimeloyl-D-alanyl-D-alanine <=> Undecaprenyl-diphospho-N-acetylmuramoyl-(N-acetylglucosamine)-L-alanyl-D-glutamyl-meso-2,6-diaminopimeloyl-D-alanyl-D-alanine. Undecaprenyl-diphospho-N-acetylmuramoyl-L-alanyl-D-glutamyl-meso-2,6-diaminopimeloyl-D-alanyl-D-alanine + UDP-N-acetyl-alpha-D-glucosamine <=> Undecaprenyl-diphospho-N-acetylmuramoyl-(N-acetylglucosamine)-L-alanyl-D-glutamyl-meso-2,6-diaminopimeloyl-D-alanyl-D-alanine + UDP (R05032, EC 2.4.1.227). Catalysed by UDP-N-acetylglucosamine--N-acetylmuramyl-(pentapeptide) pyrophosphoryl-undecaprenol N-acetylglucosamine transferase: murG (J4N02_05625).
- Sucrose <=> D-Glucose + D-Fructose. Sucrose + H2O <=> D-Fructose + D-Glucose (R00801, EC 3.2.1.10, 3.2.1.20, 3.2.1.26). Catalysed by oligo-1,6-glucosidase: J4N02_11145, J4N02_14545; alpha-glucosidase: J4N02_00875, J4N02_02305, J4N02_03640; beta-fructofuranosidase: J4N02_16255.
- Sucrose <=> D-Fructose. Sucrose + Amylose <=> D-Fructose + Amylose (R01823, EC 2.4.1.4). Catalysed by amylosucrase: J4N02_07935.
- Cellobiose <=> D-Glucose. Cellobiose + H2O <=> 2 D-Glucose (R00306, EC 3.2.1.21). Catalysed by beta-glucosidase: J4N02_02890, J4N02_06275; beta-glucosidase: J4N02_00560, J4N02_14400.
- Cellodextrin <=> Cellobiose. Cellodextrin + (n-2) H2O <=> (n-2) D-Glucose + Cellobiose (R02887, EC 3.2.1.21). Catalysed by beta-glucosidase: J4N02_02890, J4N02_06275; beta-glucosidase: J4N02_00560, J4N02_14400.
- beta-D-Glucoside <=> D-Glucose. beta-D-Glucoside + H2O <=> D-Glucose + ROH (R03527, EC 3.2.1.21). Catalysed by beta-glucosidase: J4N02_02890, J4N02_06275; beta-glucosidase: J4N02_00560, J4N02_14400.
- D-Glucuronolactone <=> D-Glucarate. D-Glucuronolactone + NAD+ + 2 H2O <=> D-Glucarate + NADH + H+ (R02957, EC 1.2.1.3). Catalysed by aldehyde dehydrogenase (NAD+): J4N02_12905.
- O-Succinyl-L-homoserine <=> 2-Oxobutanoate. O-Succinyl-L-homoserine + H2O <=> 2-Oxobutanoate + Succinate + Ammonia (R00999, EC 2.5.1.48). Catalysed by cystathionine gamma-synthase: J4N02_02585, metB.
- O-Succinyl-L-homoserine <=> L-Homocysteine. O-Succinyl-L-homoserine + Hydrogen sulfide <=> L-Homocysteine + Succinate (R01288, EC 2.5.1.48). Catalysed by cystathionine gamma-synthase: J4N02_02585, metB.
- Indole-3-acetaldehyde <=> Indole-3-acetate. Indole-3-acetaldehyde + NAD+ + H2O <=> Indole-3-acetate + NADH + H+ (R02678, EC 1.2.1.3). Catalysed by aldehyde dehydrogenase (NAD+): J4N02_12905.
- (Indol-3-yl)acetamide <=> Indole-3-acetate. (Indol-3-yl)acetamide + H2O <=> Indole-3-acetate + Ammonia (R03096, EC 3.5.1.4). Catalysed by amidase: J4N02_12540.
- 3-Hydroxyanthranilate <=> Cinnavalininate. 2 3-Hydroxyanthranilate + 4 Oxygen <=> Cinnavalininate + 2 Superoxide + 2 Hydrogen peroxide + 2 H+ (R02670, EC 1.11.1.6). Catalysed by catalase: J4N02_11065, J4N02_11265, J4N02_14445.
- Nicotinate D-ribonucleotide <=> Nicotinate. Nicotinate D-ribonucleotide + Diphosphate + ADP + Orthophosphate <=> Nicotinate + 5-Phospho-alpha-D-ribose 1-diphosphate + ATP + H2O + H+ (R01724, EC 6.3.4.21). Catalysed by nicotinate phosphoribosyltransferase: J4N02_11505.
- Nicotinate <=> Nicotinamide. Nicotinamide + H2O <=> Nicotinate + Ammonia (R01268, EC 3.5.1.19). Catalysed by nicotinamidase/pyrazinamidase: J4N02_11510.
- Nicotinate D-ribonucleotide <=> Deamino-NAD+. Deamino-NAD+ + H2O <=> AMP + Nicotinate D-ribonucleotide (R03004, EC 3.6.1.22). Catalysed by NAD+ diphosphatase: nudC (J4N02_09410).
- Nicotinate D-ribonucleoside <=> Nicotinate. Nicotinate D-ribonucleoside + Orthophosphate <=> Nicotinate + alpha-D-Ribose 1-phosphate + H+ (R02295, EC 2.4.2.1). Catalysed by purine-nucleoside phosphorylase: J4N02_11710; purine-nucleoside phosphorylase: J4N02_06330.
- NAD+ <=> NADP+. ATP + NAD+ <=> ADP + NADP+ (R00104, EC 2.7.1.23). Catalysed by NAD+ kinase: J4N02_09655.
- NAD+ <=> Nicotinamide. NAD+ + Histone N6-acetyl-L-lysine + H2O <=> Nicotinamide + Histone-L-lysine + O-Acetyl-ADP-ribose + H+ (R10633, EC 2.3.1.286). Catalysed by NAD-dependent protein deacetylase/lipoamidase: J4N02_01190.
- NAD+ <=> Nicotinamide. NAD+ + Protein N6-acetyl-L-lysine + H2O <=> Nicotinamide + Protein lysine + O-Acetyl-ADP-ribose + H+ (R10634, EC 2.3.1.286). Catalysed by NAD-dependent protein deacetylase/lipoamidase: J4N02_01190.
- NAD+ <=> NADP+. NADPH + NAD+ + H+ <=> NADP+ + NADH + H+ (R13176, EC 7.1.1.1). Catalysed by proton-translocating NAD(P)+ transhydrogenase subunit alpha: J4N02_10195, J4N02_10200; proton-translocating NAD(P)+ transhydrogenase subunit beta: J4N02_10205.
- dGDP <=> dGTP. dGTP + Pyruvate <=> dGDP + Phosphoenolpyruvate (R01858, EC 2.7.1.40). Catalysed by pyruvate kinase: J4N02_02695, pyk.
- dGDP <=> dGMP. ATP + dGMP <=> ADP + dGDP (R02090, EC 2.7.4.8). Catalysed by guanylate kinase: gmk.
- dCDP <=> dCMP. ATP + dCMP <=> ADP + dCDP (R01665, EC 2.7.4.25). Catalysed by CMP/dCMP kinase: J4N02_08390.
- Links Enzyme N6-(lipoyl)lysine + 4-Methyl-2-oxopentanoate and [Dihydrolipoyllysine-residue (2-methylpropanoyl)transferase] S-(3-methylbutanoyl)dihydrolipoyllysine. 4-Methyl-2-oxopentanoate + Enzyme N6-(lipoyl)lysine <=> [Dihydrolipoyllysine-residue (2-methylpropanoyl)transferase] S-(3-methylbutanoyl)dihydrolipoyllysine + CO2 (R01702, EC 1.2.4.4). Catalysed by 2-oxoisovalerate dehydrogenase E1 component subunit alpha: J4N02_01515; 2-oxoisovalerate dehydrogenase E1 component subunit beta: J4N02_01520.
- L-Alanine <=> Pyruvate. L-Alanine + NAD+ + H2O <=> Pyruvate + Ammonia + NADH + H+ (R00396, EC 1.4.1.1). Catalysed by alanine dehydrogenase: ald (J4N02_01910).
- L-Alanine <=> D-Alanine (R00401, EC 5.1.1.1). Catalysed by alanine racemase: alr (J4N02_01535), alr (J4N02_14820).
- 4-Guanidinobutanamide <=> 4-Guanidinobutanoate. 4-Guanidinobutanamide + H2O <=> 4-Guanidinobutanoate + Ammonia (R03180, EC 3.5.1.4). Catalysed by amidase: J4N02_12540.
- L-Arginine <=> D-Arginine (R00567, EC 5.1.1.10). Catalysed by amino-acid racemase: J4N02_01590.
- Indole <=> L-Tryptophan. L-Serine + Indole <=> L-Tryptophan + H2O (R00674, EC 4.2.1.20). Catalysed by tryptophan synthase alpha chain: J4N02_08890; tryptophan synthase beta chain: trpB; tryptophan synthase beta chain: J4N02_05025.
- Pyridoxal phosphate <=> Pyridoxamine phosphate. Pyridoxamine phosphate + H2O + Oxygen <=> Pyridoxal phosphate + Ammonia + Hydrogen peroxide (R00277, EC 1.4.3.5). Catalysed by pyridoxamine 5'-phosphate oxidase: pdxH.
- Pyridoxamine phosphate <=> Pyridoxamine. ATP + Pyridoxamine <=> ADP + Pyridoxamine phosphate (R02493, EC 2.7.1.35). Catalysed by pyridoxine kinase: pdxY.
- D-Gluconic acid <=> 6-Phospho-D-gluconate. ATP + D-Gluconic acid <=> ADP + 6-Phospho-D-gluconate (R01737, EC 2.7.1.12). Catalysed by gluconokinase: J4N02_01225.
- O-Phospho-L-serine <=> L-Cysteine. O-Phospho-L-serine + Hydrogen sulfide <=> L-Cysteine + Orthophosphate (R07274, EC 2.5.1.47). Catalysed by cysteine synthase: cysK.
- Thymine <=> Thymidine. Thymidine + Orthophosphate <=> Thymine + 2-Deoxy-D-ribose 1-phosphate (R01570, EC 2.4.2.4). Catalysed by thymidine phosphorylase: J4N02_02495.
- Thymidine <=> dTMP. ATP + Thymidine <=> ADP + dTMP (R01567, EC 2.7.1.21). Catalysed by thymidine kinase: J4N02_07800.
- dTTP <=> dTMP. dTTP + H2O <=> dTMP + Diphosphate (R11323, EC 3.6.1.-). Catalysed by nucleoside triphosphate pyrophosphatase: maf.
- 3-Hydroxypimeloyl-CoA <=> 3-Oxopimeloyl-CoA. 3-Hydroxypimeloyl-CoA + NAD+ <=> 3-Oxopimeloyl-CoA + NADH + H+ (R05305, EC 1.1.1.35). Catalysed by 3-hydroxyacyl-CoA dehydrogenase: J4N02_00510.
- Biotin <=> Biotinyl-5'-AMP. ATP + Biotin <=> Diphosphate + Biotinyl-5'-AMP (R01074, EC 6.3.4.15). Catalysed by BirA family transcriptional regulator, biotin operon repressor / biotin---[acetyl-CoA-carboxylase] ligase: J4N02_11655.
- Biotinyl-5'-AMP <=> Holo-[carboxylase]. Biotinyl-5'-AMP + Apo-[carboxylase] <=> AMP + Holo-[carboxylase] (R05145, EC 6.3.4.15). Catalysed by BirA family transcriptional regulator, biotin operon repressor / biotin---[acetyl-CoA-carboxylase] ligase: J4N02_11655.
- Urea <=> HCO3-. Urea + 2 H2O <=> HCO3- + 2 Ammonia (R13420, EC 3.5.1.5). Catalysed by urease subunit alpha: ureC (J4N02_00140); urease subunit gamma/beta: J4N02_00135.
- HCO3- <=> CO2. HCO3- + H+ <=> CO2 + H2O (R10092, EC 4.2.1.1). Catalysed by carbonic anhydrase: J4N02_07770.
- ADP-glucose <=> alpha-Maltose 1-phosphate. ADP-glucose + D-Glucose 1-phosphate <=> ADP + alpha-Maltose 1-phosphate (R11530, EC 2.4.1.342). Catalysed by alpha-maltose-1-phosphate synthase: glgA (J4N02_04955).
- alpha-Maltose 1-phosphate <=> Amylose. alpha-Maltose 1-phosphate + Amylose(n) <=> Orthophosphate + Amylose(n+2) (R09994, EC 2.4.99.16). Catalysed by starch synthase (maltosyl-transferring): J4N02_09015.

This pathway is Metabolic pathways - Propioniciclava sp. MC1595.
KEGG pathway brt01100
